PlantCoreMetabolism v1.3.0 (cropsinsilico/tissue-specific-FBA-models): formylTHFbiosynthesisII
Organism: an organism or community that the file does not name
12 reactions and 43 genes.

1. HOMOCYSMETB12-RXN:5-methyltetrahydrofolate--homocysteine S-methyltransferase, EC 2.1.1.13
   5-METHYL-THF + HOMO-CYS => Tetrahydrofolate + L-Methionine  (plastid)

2. FORMATETHFLIG-RXN:Formate--tetrahydrofolate ligase, EC 6.3.4.3
   0.4 H+ [plastid] + 0.9 ATP [plastid] + 0.1 aATP [plastid] + Tetrahydrofolate [plastid] + Formate [plastid] => 0.7 Pi [cytoplasm] + 0.8 ADP [plastid] + 10-FORMYL-THF [plastid] + 0.3 aPi [cytoplasm] + 0.2 aADP [plastid]
   Genes: Glyma.20G243700 or Glyma.20G243700 or Glyma.10G112700 or Glyma.10G293800 or Glyma.10G112700 or Glyma.20G243700 or Glyma.10G293800 or Glyma.10G293800 or Glyma.10G112700

3. GLYOHMETRANS-RXN:NIL, EC 2.1.2.1
   L-Serine + Tetrahydrofolate <=> METHYLENE-THF + H2O + Glycine  (plastid)
   Genes: Glyma.15G090000 or Glyma.15G089900 or Glyma.08G187800 or Glyma.12G170300 or Glyma.13G222300 or Glyma.04G254300 or Glyma.12G159200 or Glyma.09G202000 or Glyma.08G274400 or Glyma.16G108100 or Glyma.14G184500 or Glyma.06G107800 or Glyma.02G217100 or Glyma.13G084900 or Glyma.18G150000 or Glyma.13G077700 or Glyma.03G112900 or Glyma.05G152100 or Glyma.08G108900

4. HOMOCYSMETB12-RXN:5-methyltetrahydrofolate--homocysteine S-methyltransferase, EC 2.1.1.13
   5-METHYL-THF + HOMO-CYS => L-Methionine + Tetrahydrofolate  (cytoplasm)

5. GLYOHMETRANS-RXN:NIL, EC 2.1.2.1
   L-Serine + Tetrahydrofolate <=> Glycine + H2O + METHYLENE-THF  (cytoplasm)
   Genes: Glyma.15G090000 or Glyma.15G089900 or Glyma.08G187800 or Glyma.12G170300 or Glyma.13G222300 or Glyma.04G254300 or Glyma.12G159200 or Glyma.09G202000 or Glyma.08G274400 or Glyma.16G108100 or Glyma.14G184500 or Glyma.06G107800 or Glyma.02G217100 or Glyma.13G084900 or Glyma.18G150000 or Glyma.13G077700 or Glyma.03G112900 or Glyma.05G152100 or Glyma.08G108900

6. 1.5.1.20-RXN:Methylenetetrahydrofolate reductase (NADPH)
   NADH + H+ + METHYLENE-THF => NAD + 5-METHYL-THF  (cytoplasm)
   Genes: Glyma.06G325300 or Glyma.04G256100

7. METHYLENETHFDEHYDROG-NADP-RXN:Methylenetetrahydrofolate dehydrogenase (NADP+), EC 1.5.1.5
   METHYLENE-THF + NADP => 5-10-METHENYL-THF + NADPH  (cytoplasm)
   Genes: Glyma.03G000600 or Glyma.06G315600 or Glyma.09G262300 or Glyma.19G209700 or Glyma.18G229900 or Glyma.06G316100 or Glyma.03G212700 or Glyma.03G065800

8. METHENYLTHFCYCLOHYDRO-RXN:Methenyltetrahydrofolate cyclohydrolase, EC 3.5.4.9
   5-10-METHENYL-THF + H2O => 10-FORMYL-THF + H+  (cytoplasm)
   Genes: Glyma.06G316100 or Glyma.03G000600 or Glyma.03G212700 or Glyma.06G316100 or Glyma.06G315600 or Glyma.19G209700 or Glyma.03G212700 or Glyma.03G065800 or Glyma.03G065800 or Glyma.18G229900 or Glyma.09G262300 or Glyma.09G262300 or Glyma.18G229900 or Glyma.03G212700 or Glyma.19G209700 or Glyma.19G209700 or Glyma.06G315600

9. DIHYDROFOLATEREDUCT-RXN:Dihydrofolate reductase, EC 1.5.1.3
   H+ + Dihydrofolate + NADPH => NADP + Tetrahydrofolate  (mitochondrion)
   Genes: Glyma.19G121600 or Glyma.02G211600 or Glyma.12G041000 or Glyma.11G115200 or Glyma.04G010800 or Glyma.06G010600 or Glyma.03G004300

10. GLYOHMETRANS-RXN:NIL, EC 2.1.2.1
   L-Serine + Tetrahydrofolate <=> METHYLENE-THF + Glycine + H2O  (mitochondrion)
   Genes: Glyma.15G090000 or Glyma.15G089900 or Glyma.08G187800 or Glyma.12G170300 or Glyma.13G222300 or Glyma.04G254300 or Glyma.12G159200 or Glyma.09G202000 or Glyma.08G274400 or Glyma.16G108100 or Glyma.14G184500 or Glyma.06G107800 or Glyma.02G217100 or Glyma.13G084900 or Glyma.18G150000 or Glyma.13G077700 or Glyma.03G112900 or Glyma.05G152100 or Glyma.08G108900

11. GCVMULTI-RXN:NIL
   NAD + Glycine + Tetrahydrofolate => METHYLENE-THF + NH3 + NADH + CARBON-DIOXIDE  (mitochondrion)
   Genes: Glyma.07G221300 or Glyma.07G203500 or Glyma.20G019600 or Glyma.20G019700

12. THYMIDYLATESYN-RXN:Thymidylate synthase, EC 2.1.1.45
   METHYLENE-THF + dUMP => Dihydrofolate + dTMP  (mitochondrion)
   Genes: Glyma.12G041000 or Glyma.11G115200 or Glyma.04G010800 or Glyma.06G010600

Genes: Glyma.20G243700, Glyma.10G112700, Glyma.10G293800, Glyma.19G121600, Glyma.02G211600, Glyma.12G041000, Glyma.11G115200, Glyma.04G010800, Glyma.06G010600, Glyma.03G004300, Glyma.15G090000, Glyma.15G089900, Glyma.08G187800, Glyma.12G170300, Glyma.13G222300, Glyma.04G254300, Glyma.12G159200, Glyma.09G202000, Glyma.08G274400, Glyma.16G108100, Glyma.14G184500, Glyma.06G107800, Glyma.02G217100, Glyma.13G084900, Glyma.18G150000, Glyma.13G077700, Glyma.03G112900, Glyma.05G152100, Glyma.08G108900, Glyma.07G221300, Glyma.07G203500, Glyma.20G019600, Glyma.20G019700, Glyma.06G325300, Glyma.04G256100, Glyma.06G316100, Glyma.03G000600, Glyma.03G212700, Glyma.06G315600, Glyma.19G209700, Glyma.03G065800, Glyma.18G229900, Glyma.09G262300